Model Exported from COBRA Toolbox (emilpaulitz/PCM): Pantothenate and CoA biosynthesis
Organism: an organism or community that the file does not name
13 reactions and 26 genes.

- alpha-Ketoglutarate, 2-Oxoglutarate + L-Valine ⇌ Glutamate + 3-Methyl-2-oxobutanoate in the chloroplast. L-Valine:2-oxoglutarate aminotransferase (EC 2.6.1.42), encoded by LOC122046256.
- (R)-2,3-dihydroxy-3-methylbutanoate ⇌ H2O, water + 3-Methyl-2-oxobutanoate in the chloroplast. (R)-2,3-Dihydroxy-3-methylbutanoate hydro-lyase (EC 4.2.1.9), encoded by LOC121969872 or LOC121974979 or lcl_NC_055992.1_prot_XP_042376094.1_1343 or lcl_NC_055993.1_prot_XP_042382229.1_1267.
- H2O, water + H+, proton + 3-Ureidopropionate → CO2, carbon dioxide + Ammonia + beta-Alanine in the chloroplast. 3-ureidopropanoate amidohydrolase (EC 3.5.1.6), encoded by unknown gene. Evidence and GPR from Uniprot or BRENDA
- Adenosine 5-triphosphate + beta-Alanine + (R)-Pantoate → Diphosphate, Pyrophosphate + Adenosine 5-monophosphate + H+, proton + Pantothenate in the chloroplast. (R)-pantoate:beta-alanine ligase (AMP-forming) (EC 6.3.2.1), encoded by Potri.002G240800. Evidence and GPR from Uniprot or BRENDA
- 2 Pyruvate + H+, proton → CO2, carbon dioxide + 2-Acetolactate in the chloroplast. pyruvate:pyruvate acetaldehydetransferase (decarboxylating); (EC 2.2.1.6), encoded by LOC121967517 or LOC122052747.
- NADP+ + (R)-2,3-dihydroxy-3-methylbutanoate ⇌ NADPH + H+, proton + 2-Acetolactate in the chloroplast. (R)-2,3-dihydroxy-3-methylbutanoate:NADP+ oxidoreductase (isomerizing) (EC 1.1.1.86), encoded by LOC121972266 or LOC122008832 or LOC122015082 or LOC122031146 or lcl_NC_055986.1_prot_XP_042379892.1_2843 or lcl_NC_055987.1_prot_XP_042446175.1_2811 or lcl_NC_056000.1_prot_XP_042420630.1_3023 or lcl_NC_056001.1_prot_XP_042427693.1_3233.
- NADP+ + 5,6-Dihydrouracil ⇌ NADPH + H+, proton + Uracil in the chloroplast. 5,6-Dihydrouracil:NADP+ oxidoreductase (EC 1.3.1.2), encoded by lcl_NC_055990.1_prot_XP_042469381.1_2024 or lcl_NC_055991.1_prot_XP_042474516.1_2270.
- NADPH + H+, proton + 2-Dehydropantoate → NADP+ + (R)-Pantoate in the chloroplast. (R)-pantoate:NADP+ 2-oxidoreductase (EC 1.1.1.169), encoded by lcl_NC_055992.1_prot_XP_042375110.1_143 or lcl_NC_055992.1_prot_XP_042375112.1_142 or lcl_NC_055993.1_prot_XP_042381271.1_93 or lcl_NC_056003.1_prot_XP_042438390.1_1212 or lcl_NC_056003.1_prot_XP_042438853.1_1208. Evidence and GPR from Uniprot or BRENDA
- Adenosine 5-triphosphate + H+, proton + Pantetheine 4'-phosphate → Diphosphate, Pyrophosphate + Dephospho-CoA in the chloroplast. ATP:pantetheine-4'-phosphate adenylyltransferase (EC 2.7.7.3), no gene assigned. Evidence and GPR from Uniprot or BRENDA
- Adenosine 5-triphosphate + Dephospho-CoA → Adenosine 5-diphosphate + CoA + 3 H+, proton in the chloroplast. ATP:dephospho-CoA 3'-phosphotransferase (EC 2.7.1.24), encoded by LOC122018911. Evidence and GPR from Uniprot or BRENDA
- ThPP, Thiamine pyrophosphate + 2-Acetolactate ⇌ Pyruvate + 2-(alpha-Hydroxyethyl)thiamine diphosphate in the chloroplast. (S)-2-Acetolactate pyruvate-lyase (carboxylating) (EC 2.2.1.6), encoded by LOC121967517 or LOC122052747.
- H2O, water + 5,6-Dihydrouracil ⇌ 3-Ureidopropionate in the chloroplast. 5,6-dihydrouracil amidohydrolase (EC 3.5.2.2), encoded by unknown gene. Evidence and GPR from Uniprot or BRENDA
- (R)-4'-Phosphopantothenoyl-L-cysteine → CO2, carbon dioxide + Pantetheine 4'-phosphate in the chloroplast. N-[(R)-4'-phosphopantothenoyl]-L-cysteine carboxy-lyase (EC 4.1.1.36), encoded by Potri.015G089600 or Potri.015G089400. Evidence and GPR from Uniprot or BRENDA

Genes: LOC121967517, LOC122052747, LOC122046256, LOC121972266, LOC122008832, LOC122015082, LOC122031146, lcl_NC_055986.1_prot_XP_042379892.1_2843, lcl_NC_055987.1_prot_XP_042446175.1_2811, lcl_NC_056000.1_prot_XP_042420630.1_3023, lcl_NC_056001.1_prot_XP_042427693.1_3233, LOC121969872, LOC121974979, lcl_NC_055992.1_prot_XP_042376094.1_1343, lcl_NC_055993.1_prot_XP_042382229.1_1267, lcl_NC_055990.1_prot_XP_042469381.1_2024, lcl_NC_055991.1_prot_XP_042474516.1_2270, LOC122018911, lcl_NC_055992.1_prot_XP_042375110.1_143, lcl_NC_055992.1_prot_XP_042375112.1_142, lcl_NC_055993.1_prot_XP_042381271.1_93, lcl_NC_056003.1_prot_XP_042438390.1_1212, lcl_NC_056003.1_prot_XP_042438853.1_1208, Potri.015G089600, Potri.015G089400, Potri.002G240800